Vitamin B2 metabolism in Escherichia coli 95 0083
Subsystem of AGORA2 Escherichia coli 95 0083, a genome-scale metabolic model of Escherichia coli 95 0083, version 2.01. It holds 15 reactions and 20 genes.

- D-ribulose 5-phosphate(2-) => 3,4-dihydroxy-2-butanone 4-phosphate + Formate + H+ in the cytosol. 3,4-Dihydroxy-2-butanone-4-phosphate synthase (EC 4.1.99.12), encoded by 1051346.3.3723_6.peg. MetaNetX MNXR26412.
- 4-(1-D-Ribitylamino)-5-aminouracil + 3,4-dihydroxy-2-butanone 4-phosphate => 6,7-Dimethyl-8-(1-D-ribityl)lumazine + 2 H2O + phosphate in the cytosol. riboflavin synthase (EC 2.5.1.9), encoded by 1051346.3.490_8.peg. MetaNetX MNXR82301.
- 2 6,7-Dimethyl-8-(1-D-ribityl)lumazine => 4-(1-D-Ribitylamino)-5-aminouracil + Riboflavin in the cytosol. riboflavin synthase (EC 2.5.1.9), encoded by 1051346.3.2101_10.peg. MetaNetX MNXR84099.
- ATP + Riboflavin => ADP + FMN + H+ in the cytosol. Riboflavin Kinase (EC 2.7.1.26), encoded by 1051346.3.61_19_17.peg. KEGG R00549; MetaNetX MNXR103429.
- FMN + H2O => phosphate + Riboflavin in the cytosol. Acid Phosphatase (FMN) (EC 3.1.3.2), encoded by WP_000114286.1 or WP_000985542.1. MetaNetX MNXR68280.
- ATP + FMN + H+ => FAD + Diphosphate in the cytosol. FMN Adenylyltransferase (EC 2.7.7.2), encoded by 1051346.3.61_19_17.peg. Rhea 17240; KEGG R00161; MetaNetX MNXR95501.
- FMN + H+ + NADH => Reduced FMN + NAD+ in the cytosol. FMN reductase (EC 1.5.1.29), encoded by EC950083_RS18535 or WP_001028088.1. MetaNetX MNXR69003.
- 2,5-Diamino-6-(ribosylamino)-4-(3H)-pyrimidinone 5-phosphate + H2O + H+ => 5-Amino-6-(5-phosphoribosylamino)uracil + Ammonium in the cytosol. diaminohydroxyphosphoribosylaminopryrimidine deaminase (25drapp) (EC 3.5.4.26), encoded by 1051346.3.489_2_5.peg.
- 5-Amino-6-(5-phosphoribosylamino)uracil + H+ + NADPH => 5-Amino-6-(5-phosphoribitylamino)uracil + NADP+ in the cytosol. 5-amino-6-(5-phosphoribosylamino)uracil reductase (EC 1.1.1.193), encoded by 1051346.3.489_2_5.peg. MetaNetX MNXR745.
- 5-Amino-6-(5-phosphoribitylamino)uracil + H2O => 4-(1-D-Ribitylamino)-5-aminouracil + phosphate in the cytosol. pyrimidine phosphatase (EC 3.1.3.-), encoded by WP_001302045.1. MetaNetX MNXR4352.
- 4 Fe2+ + 4 H+ + O2 => 4 Fe3+ + 2 H2O in the cytosol. Ferroxidase (EC 1.16.3.1), encoded by EC950083_RS19165. MetaNetX MNXR2250.
- GTP + 3 H2O => 2,5-Diamino-6-hydroxy-4-(5-phosphoribosylamino)-pyrimidine + Formate + 2 H+ + Diphosphate in the cytosol. GTP cyclohydrolase II (EC 3.5.4.25), encoded by 1051346.3.1758.peg. MetaNetX MNXR2835.
- 2,5-Diamino-6-hydroxy-4-(5-phosphoribosylamino)-pyrimidine + H2O + H+ => 5-Amino-6-(5-phosphoribosylamino)uracil + Ammonium in the cytosol. diaminohydroxyphosphoribosylaminopyrimidine deaminase (EC 3.5.4.26), encoded by (EC950083_RS21200 and EC950083_RS21200) or (WP_000012247.1 or EC950083_RS07825). MetaNetX MNXR82287.
- ATP + GTP => AMP + Guanosine 3-diphosphate 5-triphosphate + H+ in the cytosol. GTP diphosphokinase (EC 2.7.6.5), encoded by EC950083_RS08365 or EC950083_RS04295 or WP_000226815.1. MetaNetX MNXR69192.
- H2O + NMN => phosphate + N-Ribosylnicotinamide in the cytosol. 5-Nucleotidase (dTMP) (EC 3.1.3.35, 3.1.3.5, 3.1.3.89), encoded by EC950083_RS20860 or EC950083_RS02120. MetaNetX MNXR15016.

Genes: WP_000114286.1, WP_000985542.1, 1051346.3.489_2_5.peg, 1051346.3.3723_6.peg, EC950083_RS21200, WP_000012247.1, EC950083_RS07825, EC950083_RS19165, 1051346.3.61_19_17.peg, EC950083_RS18535, WP_001028088.1, 1051346.3.1758.peg, EC950083_RS08365, EC950083_RS04295, WP_000226815.1, EC950083_RS20860, EC950083_RS02120, WP_001302045.1, 1051346.3.490_8.peg, 1051346.3.2101_10.peg